Lactobacillus sakei strain FLEC01 (Tjmoutinho/Lactobacillus): Amino sugar and nucleotide sugar metabolism
Organism: Latilactobacillus sakei
17 reactions and 18 genes.
The model file names no subsystems; reactions are grouped by the subsystem or pathway that their identifiers have in BiGG, VMH, KEGG or MetaCyc, so a group may be only a fragment of its pathway.

1. N-Acetylneuraminate pyruvate-lyase (N-acetyl-D-mannosamine-forming) (rxn01322_c), EC 2.7.1.59, 4.1.3.3, 4.2.1.66
   Neu5Ac <-> Pyruvate + N-Acetyl-D-mannosamine  (cytosol)
   Genes: 1599__SBML_DOTESBML_DOT__peg_._1652 or 1599__SBML_DOTESBML_DOT__peg_._1652

2. ATP:N-acyl-D-mannosamine 6-phosphotransferase (rxn01951_c), EC 2.7.1.60
   ATP + N-Acetyl-D-mannosamine <-> ADP + H+ + N-Acetylmannosamine 6-phosphate  (cytosol)
   Genes: 1599__SBML_DOTESBML_DOT__peg_._133 or 1599__SBML_DOTESBML_DOT__peg_._1655

3. N-Acetyl-D-glucosamine 6-phosphate 2-epimerase (rxn01506_c), EC 5.1.3.9
   N-Acetyl-D-glucosamine 6-phosphate <-> N-Acetylmannosamine 6-phosphate  (cytosol)
   Genes: 1599__SBML_DOTESBML_DOT__peg_._1653

4. CDP-3,6-dideoxy-D-glucose 2-epimerase (rxn02975_c), EC 5.1.3.10
   CDPparatose <-> CDPtyvelose  (cytosol)
   Genes: 1599__SBML_DOTESBML_DOT__peg_._1531

5. N-Acetyl-D-glucosamine 1-phosphate 1,6-phosphomutase (rxn01505_c), EC 5.4.2.3
   N-Acetyl-D-glucosamine 6-phosphate <-> N-Acetyl-D-glucosamine1-phosphate  (cytosol)
   Genes: 1599__SBML_DOTESBML_DOT__peg_._803

6. UTP:N-acetyl-alpha-D-glucosamine-1-phosphate uridylyltransferase (rxn00293_c), EC 2.7.7.23
   UTP + N-Acetyl-D-glucosamine1-phosphate <-> PPi + UDP-N-acetylglucosamine  (cytosol)
   Genes: 1599__SBML_DOTESBML_DOT__peg_._1660 and 1599__SBML_DOTESBML_DOT__peg_._1660

7. UDP-N-acetyl-D-glucosamine 2-epimerase (rxn00292_c), EC 3.2.1.183, 5.1.3.14
   H2O + UDP-N-acetylglucosamine -> UDP + N-Acetyl-D-mannosamine  (cytosol)
   Genes: 1599__SBML_DOTESBML_DOT__peg_._1531

8. UDP-N-acetyl-D-glucosamine 4-epimerase (rxn00295_c), EC 5.1.3.2, 5.1.3.7
   UDP-N-acetylglucosamine <-> UDP-N-acetyl-D-galactosamine  (cytosol)
   Genes: 1599__SBML_DOTESBML_DOT__peg_._1294 or 1599__SBML_DOTESBML_DOT__peg_._772

9. UDP-N-acetyl-D-glucosamine 2-epimerase (rxn00297_c), EC 5.1.3.14
   UDP-N-acetylglucosamine <-> UDP-N-acetyl-D-mannosamine  (cytosol)
   Genes: 1599__SBML_DOTESBML_DOT__peg_._1531

10. Phosphoenolpyruvate:UDP-N-acetyl-D-glucosamine 1-carboxyvinyl-transferase (rxn00461_c), EC 2.5.1.7
   UDP-N-acetylglucosamine + Phosphoenolpyruvate <-> Phosphate + UDP-N-acetylglucosamine enolpyruvate  (cytosol)
   Genes: 1599__SBML_DOTESBML_DOT__peg_._1128 or 1599__SBML_DOTESBML_DOT__peg_._1640

11. UDP-N-acetylmuramate:NADP+ oxidoreductase (rxn02285_c), EC 1.1.1.158, 1.3.1.98
   NADP + UDP-MurNAc <-> NADPH + H+ + UDP-N-acetylglucosamine enolpyruvate  (cytosol)
   Genes: 1599__SBML_DOTESBML_DOT__peg_._1352

12. N-Acetyl-D-glucosamine-6-phosphate amidohydrolase (rxn01484_c), EC 3.5.1.25
   H2O + N-Acetyl-D-glucosamine 6-phosphate <-> Acetate + D-Glucosamine phosphate  (cytosol)
   Genes: 1599__SBML_DOTESBML_DOT__peg_._1596

13. D-glucosamine-6-phosphate aminohydrolase (ketol isomerizing) (rxn00552_c), EC 3.5.99.6
   H2O + D-Glucosamine phosphate -> NH3 + D-fructose-6-phosphate  (cytosol)
   Genes: 1599__SBML_DOTESBML_DOT__peg_._442

14. ATP:D-glucosamine 6-phosphotransferase (rxn01439_c), EC 2.7.1.1, 2.7.1.8
   ATP + GLUM <-> ADP + H+ + D-Glucosamine phosphate  (cytosol)
   Genes: 1599__SBML_DOTESBML_DOT__peg_._280

15. D-Glucosamine 1-phosphate 1,6-phosphomutase (rxn01485_c), EC 5.4.2.10
   D-Glucosamine1-phosphate <-> D-Glucosamine phosphate  (cytosol)
   Genes: 1599__SBML_DOTESBML_DOT__peg_._1373 or 1599__SBML_DOTESBML_DOT__peg_._543

16. Acetyl-CoA:D-glucosamine-1-phosphate N-acetyltransferase (rxn03638_c), EC 2.3.1.157
   Acetyl-CoA + D-Glucosamine1-phosphate -> CoA + H+ + N-Acetyl-D-glucosamine1-phosphate  (cytosol)
   Genes: 1599__SBML_DOTESBML_DOT__peg_._1660 and 1599__SBML_DOTESBML_DOT__peg_._1660

17. ATP:D-galacturonate 1-phosphotransferase (rxn01455_c), EC 2.7.1.44
   ATP + D-Galacturonate <-> ADP + H+ + D-Galacturonate 1-phosphate  (cytosol)
   Genes: 1599__SBML_DOTESBML_DOT__peg_._1389

Genes: 1599__SBML_DOTESBML_DOT__peg_._1652, 1599__SBML_DOTESBML_DOT__peg_._1531, 1599__SBML_DOTESBML_DOT__peg_._1294, 1599__SBML_DOTESBML_DOT__peg_._772, 1599__SBML_DOTESBML_DOT__peg_._803, 1599__SBML_DOTESBML_DOT__peg_._1596, 1599__SBML_DOTESBML_DOT__peg_._133, 1599__SBML_DOTESBML_DOT__peg_._1655, 1599__SBML_DOTESBML_DOT__peg_._442, 1599__SBML_DOTESBML_DOT__peg_._280, 1599__SBML_DOTESBML_DOT__peg_._1653, 1599__SBML_DOTESBML_DOT__peg_._1352, 1599__SBML_DOTESBML_DOT__peg_._1128, 1599__SBML_DOTESBML_DOT__peg_._1640, 1599__SBML_DOTESBML_DOT__peg_._1660, 1599__SBML_DOTESBML_DOT__peg_._1389, 1599__SBML_DOTESBML_DOT__peg_._1373, 1599__SBML_DOTESBML_DOT__peg_._543